Citric acid cycle in Enterococcus faecium E1630
Subsystem of AGORA2 Enterococcus faecium E1630, a genome-scale metabolic model of Enterococcus faecium E1630, version 2.01. It holds 5 reactions and 5 genes.

1. Malate Dehydrogenase, EC 1.1.1.299, 1.1.1.37
   L-malate + NAD+ ⇌ H+ + NADH + Oxaloacetate  (cytosol)
   Genes: 1138909.3.2170_38.peg or 1138909.3.959_38.peg

2. phosphoenolpyruvate carboxykinase, EC 4.1.1.49
   ATP + Oxaloacetate ⇌ ADP + CO2 + Phosphoenolpyruvate  (cytosol)
   Genes: OIU_RS10065

3. malic enzyme (NAD), EC 1.1.1.38
   L-malate + NAD+ → CO2 + NADH + Pyruvate  (cytosol)
   Genes: OIU_RS08935

4. fumarate reductase, EC 1.3.99.1
   Fumarate + Ubiquinol-8 → Ubiquinone-8 + Succinate  (cytosol)

5. succinate dehydrogenase, EC 1.3.5.2
   FAD + Succinate ⇌ FADH2 + Fumarate  (cytosol)
   Genes: OIU_RS09105